Veillonella dispar ATCC 17748 (cgj-tang/MAMBO_MCMC_run): Threonine and Lysine Metabolism
Organism: Veillonella dispar ATCC 17748
7 reactions and 7 genes.
The model file names no subsystems; reactions are grouped by the subsystem or pathway that their identifiers have in BiGG, VMH, KEGG or MetaCyc, so a group may be only a fragment of its pathway.

- LL-2,6-Diaminoheptanedioate <-> meso-2,6-Diaminoheptanedioate in the cytosol. diaminopimelate epimerase (EC 5.1.1.7), encoded by g.2193.peg.1216.
- meso-2,6-Diaminoheptanedioate + proton -> carbon dioxide + L-lysinium(1+) in the cytosol. diaminopimelate decarboxylase (EC 4.1.1.20), encoded by g.2193.peg.1468.
- proton + L-lysinium(1+) -> 1,5-Diaminopentane + carbon dioxide in the cytosol. lysine decarboxylase (EC 4.1.1.18), encoded by g.2193.peg.1228.
- L-homoserine + Nicotinamide adenine dinucleotide phosphate <-> L-Aspartate 4-semialdehyde + proton + Nicotinamide adenine dinucleotide phosphate - reduced in the cytosol. homoserine dehydrogenase (NADPH) (EC 1.1.1.3), encoded by 546273.3.peg.205.
- L-Aspartate 4-semialdehyde + Nicotinamide adenine dinucleotide phosphate + hydrogenphosphate <-> 4-Phospho-L-aspartate + proton + Nicotinamide adenine dinucleotide phosphate - reduced in the cytosol. aspartate-semialdehyde dehydrogenase (EC 1.2.1.11), encoded by 546273.3.peg.175.
- ATP + L-homoserine -> ADP + proton + O-phosphonato-L-homoserine(2-) in the cytosol. homoserine kinase (EC 2.7.1.39), encoded by 546273.3.peg.204.
- Water + O-phosphonato-L-homoserine(2-) -> hydrogenphosphate + L-threonine in the cytosol. threonine synthase (EC 4.2.3.1), encoded by 546273.3.peg.1145.